dTDP-L-daunosamine biosynthesis in an organism or community that the file does not name
Subsystem of output_orthofinder_from_UTI89 (PaulineGHG/aucomana), a genome-scale metabolic model of an organism or community that the file does not name. It holds 3 reactions and 3 genes.

1. putative transferase
   dTTP + H+ + α-D-glucopyranose 1-phosphate => dTDP-α-D-glucose + diphosphate  (cytosol)
   Genes: (LF82_1861) or (LF82_1861)

2. RfbB, subunit of dTDP-glucose 4,6-dehydratase
   dTDP-α-D-glucose => H2O + dTDP-4-dehydro-6-deoxy-α-D-glucopyranose  (cytosol)
   Genes: LF82_1860

3. dTDP-4-dehydrorhamnose 3,5-epimerase (dTDP-4-keto-6-deoxyglucose 3,5-epimerase) (dTDP-L-rhamnose synthetase)
   dTDP-4-dehydro-6-deoxy-α-D-glucopyranose => dTDP-4-dehydro-β-L-rhamnose  (cytosol)
   Genes: LF82_2428

Genes: LF82_2428, LF82_1860, LF82_1861